Phosphonate and phosphinate metabolism in Bacillus amyloliquefaciens (strain FZB42)
Subsystem of Path2Models BMID000000140851, a genome-scale metabolic model of Bacillus amyloliquefaciens (strain FZB42). It holds 2 reactions and 2 genes.
The model assigns no subsystems; reactions are grouped by the KEGG pathway of their KEGG reaction, so a group may be only a fragment of its pathway. Arrows are two-way because the pipeline did not curate directions.

- H(+) + CoA + N-acetyl demethylphosphinothricin ⇌ acetyl-CoA(4-) + demethyl-phosphinothricin in the intracellular. acetyl-CoA:demethylphosphinothricin N-acetyltransferase (EC 2.3.1.-), encoded by RBAM_RS17060 [RBAM_033740]. KEGG R08871.
- H(+) + phosphoenolpyruvate ⇌ 3-phosphonatopyruvate in the intracellular. phosphoenolpyruvate 2,3-phosphonomutase (EC 5.4.2.9), encoded by MetaCyc_GCM4_2238_MONOMER. KEGG R00661.